# Nucleotide metabolism - Sulfurovum sp. NBC37-1
KEGG pathway sun01232
Organism: Sulfurovum sp. NBC37-1 (Prokaryotes > Bacteria > Campylobacterota > Sulfurovum)
The steps and any description are KEGG's general ones. This genome's genes are matched to them by orthology.
Class: Pathway map

[Deoxyribonucleotide biosynthesis, ADP/GDP/CDP/UDP => dATP/dGTP/dCTP/dUTP (module M00053, complete in this genome)]
1) ADP => dADP. dADP + Thioredoxin disulfide + H2O <=> Thioredoxin + ADP (R02017, EC 1.17.4.1). Catalysed by ribonucleoside-diphosphate reductase alpha chain: nrdA (SUN_2372); ribonucleoside-diphosphate reductase beta chain: SUN_0252, SUN_2398.
2) dADP <=> dATP. ATP + dADP <=> ADP + dATP (R01137, EC 2.7.4.6). Catalysed by nucleoside-diphosphate kinase: ndk (SUN_2052).
3) New starting compound: GDP => dGDP. dGDP + Thioredoxin disulfide + H2O <=> GDP + Thioredoxin (R02019, EC 1.17.4.1). Catalysed by ribonucleoside-diphosphate reductase alpha chain: nrdA; ribonucleoside-diphosphate reductase beta chain: SUN_0252, SUN_2398.
4) dGDP <=> dGTP. ATP + dGDP <=> ADP + dGTP (R01857, EC 2.7.4.6). Catalysed by nucleoside-diphosphate kinase: ndk.
5) New starting compound: CDP => dCDP. dCDP + Thioredoxin disulfide + H2O <=> Thioredoxin + CDP (R02024, EC 1.17.4.1). Catalysed by ribonucleoside-diphosphate reductase alpha chain: nrdA; ribonucleoside-diphosphate reductase beta chain: SUN_0252, SUN_2398.
6) dCDP <=> dCTP. ATP + dCDP <=> ADP + dCTP (R02326, EC 2.7.4.6). Catalysed by nucleoside-diphosphate kinase: ndk.
7) New starting compound: UDP <=> dUDP. dUDP + Thioredoxin disulfide + H2O <=> Thioredoxin + UDP (R02018, EC 1.17.4.1). Catalysed by ribonucleoside-diphosphate reductase alpha chain: nrdA; ribonucleoside-diphosphate reductase beta chain: SUN_0252, SUN_2398.
8) dUDP <=> dUTP. ATP + dUDP <=> ADP + dUTP (R02331, EC 2.7.4.6). Catalysed by nucleoside-diphosphate kinase: ndk.

[Guanine ribonucleotide biosynthesis, IMP => GDP,GTP (module M00050, complete in this genome)]
1) IMP => Xanthosine 5'-phosphate. IMP + NAD+ + H2O <=> Xanthosine 5'-phosphate + NADH + H+ (R01130, EC 1.1.1.205). Catalysed by IMP dehydrogenase: guaB (SUN_1794).
2) Xanthosine 5'-phosphate => GMP. ATP + Xanthosine 5'-phosphate + Ammonia <=> AMP + Diphosphate + GMP (R01230, EC 6.3.5.2). Catalysed by GMP synthase (glutamine-hydrolysing): guaA (SUN_1897). Alternatively: ATP + Xanthosine 5'-phosphate + L-Glutamine + H2O <=> AMP + Diphosphate + GMP + L-Glutamate (R01231, EC 6.3.5.2). Catalysed by GMP synthase (glutamine-hydrolysing): guaA.
3) GMP <=> GDP. ATP + GMP <=> ADP + GDP (R00332, EC 2.7.4.8). Catalysed by guanylate kinase: gmk (SUN_2210).
4) GDP <=> GTP. ATP + GDP <=> ADP + GTP (R00330, EC 2.7.4.6). Catalysed by nucleoside-diphosphate kinase: ndk.

[Pyrimidine ribonucleotide biosynthesis, UMP => UDP/UTP,CDP/CTP (module M00052, complete in this genome)]
1) UMP <=> UDP. ATP + UMP <=> ADP + UDP (R00158, EC 2.7.4.22). Catalysed by uridylate kinase: pyrH (SUN_1747).
2) UDP <=> UTP. ATP + UDP <=> ADP + UTP (R00156, EC 2.7.4.6). Catalysed by nucleoside-diphosphate kinase: ndk.
3) UTP => CTP. ATP + UTP + Ammonia <=> ADP + Orthophosphate + CTP (R00571, EC 6.3.4.2). Catalysed by CTP synthase: pyrG (SUN_0003). Alternatively: ATP + UTP + L-Glutamine + H2O <=> ADP + Orthophosphate + CTP + L-Glutamate (R00573, EC 6.3.4.2). Catalysed by CTP synthase: pyrG.
4) CTP <=> CDP. ATP + CDP <=> ADP + CTP (R00570, EC 2.7.4.6). Catalysed by nucleoside-diphosphate kinase: ndk.

[Adenine ribonucleotide biosynthesis, IMP => ADP,ATP (module M00049, complete in this genome)]
1) IMP => N6-(1,2-Dicarboxyethyl)-AMP. GTP + IMP + L-Aspartate <=> GDP + Orthophosphate + N6-(1,2-Dicarboxyethyl)-AMP (R01135, EC 6.3.4.4). Catalysed by adenylosuccinate synthase: purA (SUN_0174).
2) N6-(1,2-Dicarboxyethyl)-AMP => AMP. N6-(1,2-Dicarboxyethyl)-AMP <=> Fumarate + AMP (R01083, EC 4.3.2.2). Catalysed by adenylosuccinate lyase: SUN_2371.
3) AMP <=> ADP. ATP + AMP <=> 2 ADP (R00127, EC 2.7.4.3). Catalysed by adenylate kinase: SUN_0411, SUN_1507.
4) ADP <=> ATP. ATP + NDP <=> ADP + Nucleoside triphosphate (R00331, EC 2.7.4.6). Catalysed by nucleoside-diphosphate kinase: ndk.

[Pyrimidine deoxyribonucleotide biosynthesis, UDP => dTTP (module M00938, partly present)]
1) UDP <=> dUDP. Reaction R02018 (nrdA, SUN_0252, SUN_2398), as in step 7 of module M00053.
2) dUDP <=> dUTP. Reaction R02331 (ndk), as in step 8 of module M00053.
3) dUTP => dUMP. Reaction R02100. No gene is listed for this step.
4) dUMP => dTMP. 5,10-Methylenetetrahydrofolate + dUMP + NADPH + H+ <=> Tetrahydrofolate + dTMP + NADP+ (R06613, EC 2.1.1.148). Catalysed by thymidylate synthase (FAD): SUN_2288.
5) dTMP => dTDP. ATP + dTMP <=> ADP + dTDP (R02094, EC 2.7.4.9). Catalysed by dTMP kinase: tmk (SUN_1354).
6) dTDP <=> dTTP. ATP + dTDP <=> ADP + dTTP (R02093, EC 2.7.4.6). Catalysed by nucleoside-diphosphate kinase: ndk.

[Adenine ribonucleotide degradation, AMP => Urate (module M00958, partly present)]
1) AMP => IMP. Reaction R00181. No gene is listed for this step.
2) IMP => Inosine. IMP + H2O <=> Inosine + Orthophosphate (R01126, EC 3.1.3.5). Catalysed by 5'-nucleotidase: SUN_1006; 5'/3'-nucleotidase: surE (SUN_1306); 5'-nucleotidase / UDP-sugar diphosphatase: SUN_0890, SUN_2036.
3) From the substrate of step 1: AMP => Adenosine. AMP + H2O <=> Adenosine + Orthophosphate (R00183, EC 3.1.3.5). Catalysed by 5'-nucleotidase: SUN_1006; 5'/3'-nucleotidase: surE; 5'-nucleotidase / UDP-sugar diphosphatase: SUN_0890, SUN_2036.
4) Adenosine => Inosine. Adenosine + H2O <=> Inosine + Ammonia (R01560, EC 3.5.4.4). Catalysed by purine-nucleoside/S-methyl-5'-thioadenosine phosphorylase / adenosine deaminase: SUN_1371.
5) Inosine <=> Hypoxanthine. Inosine + Orthophosphate <=> Hypoxanthine + alpha-D-Ribose 1-phosphate (R01863, EC 2.4.2.1). Catalysed by purine-nucleoside/S-methyl-5'-thioadenosine phosphorylase / adenosine deaminase: SUN_1371; purine/pyrimidine-nucleoside phosphorylase: SUN_2396.
6) Hypoxanthine => Xanthine. Reaction R01768 or R01769. No gene is listed for this step.
7) Xanthine => Urate. Reaction R02103 or R02107. No gene is listed for this step.

[Guanine ribonucleotide degradation, GMP => Urate (module M00959, partly present)]
1) GMP => Guanosine. GMP + H2O <=> Guanosine + Orthophosphate (R01227, EC 3.1.3.5). Catalysed by 5'-nucleotidase: SUN_1006; 5'/3'-nucleotidase: surE; 5'-nucleotidase / UDP-sugar diphosphatase: SUN_0890, SUN_2036.
2) Guanosine <=> Guanine. Guanosine + Orthophosphate <=> Guanine + alpha-D-Ribose 1-phosphate (R02147, EC 2.4.2.1). Catalysed by purine-nucleoside/S-methyl-5'-thioadenosine phosphorylase / adenosine deaminase: SUN_1371; purine/pyrimidine-nucleoside phosphorylase: SUN_2396.
3) Guanine => Xanthine. Guanine + H2O <=> Xanthine + Ammonia (R01676, EC 3.5.4.3). Catalysed by guanine deaminase: SUN_1183.
4) Xanthine => Urate. Reaction R02103 or R02107. No gene is listed for this step.

[Further reactions]
- Adenine <=> AMP. AMP + Diphosphate <=> Adenine + 5-Phospho-alpha-D-ribose 1-diphosphate (R00190, EC 2.4.2.7). Catalysed by adenine phosphoribosyltransferase: apt (SUN_0659).
- Adenine => Hypoxanthine. Adenine + H2O <=> Hypoxanthine + Ammonia (R01244, EC 3.5.4.2). Catalysed by adenine deaminase: ade (SUN_0856).
- dGTP => Deoxyguanosine. dGTP + H2O <=> Deoxyguanosine + Triphosphate (R01856, EC 3.1.5.1). Catalysed by dGTPase: SUN_0043.
- dGMP => Deoxyguanosine. dGMP + H2O <=> Deoxyguanosine + Orthophosphate (R01968, EC 3.1.3.5). Catalysed by 5'-nucleotidase: SUN_1006; 5'/3'-nucleotidase: surE; 5'-nucleotidase / UDP-sugar diphosphatase: SUN_0890, SUN_2036.
- Guanine => GMP. GMP + Diphosphate <=> Guanine + 5-Phospho-alpha-D-ribose 1-diphosphate (R01229, EC 2.4.2.22). Catalysed by xanthine phosphoribosyltransferase: SUN_1505.
- dGMP <=> dGDP. ATP + dGMP <=> ADP + dGDP (R02090, EC 2.7.4.8). Catalysed by guanylate kinase: gmk.
- Uracil => UMP. UMP + Diphosphate <=> Uracil + 5-Phospho-alpha-D-ribose 1-diphosphate (R00966, EC 2.4.2.9). Catalysed by uracil phosphoribosyltransferase: upp (SUN_1102).
- UMP => Uridine. UMP + H2O <=> Uridine + Orthophosphate (R00963, EC 3.1.3.5). Catalysed by 5'-nucleotidase: SUN_1006; 5'/3'-nucleotidase: surE; 5'-nucleotidase / UDP-sugar diphosphatase: SUN_0890, SUN_2036.
- Uridine <=> Uracil. Uridine + Orthophosphate <=> Uracil + alpha-D-Ribose 1-phosphate (R01876, EC 2.4.2.2). Catalysed by purine/pyrimidine-nucleoside phosphorylase: SUN_2396.
- CMP => Cytidine. CMP + H2O <=> Cytidine + Orthophosphate (R00511, EC 3.1.3.5). Catalysed by 5'-nucleotidase: SUN_1006; 5'/3'-nucleotidase: surE; 5'-nucleotidase / UDP-sugar diphosphatase: SUN_0890, SUN_2036.
- Cytidine <=> Cytosine. Cytidine + Orthophosphate <=> Cytosine + alpha-D-Ribose 1-phosphate (R02296, EC 2.4.2.2). Catalysed by purine/pyrimidine-nucleoside phosphorylase: SUN_2396.
- dUMP => dUDP. ATP + dUMP <=> ADP + dUDP (R02098, EC 2.7.4.9). Catalysed by dTMP kinase: tmk.
- dUMP => Deoxyuridine. dUMP + H2O <=> Deoxyuridine + Orthophosphate (R02102, EC 3.1.3.5). Catalysed by 5'-nucleotidase: SUN_1006; 5'/3'-nucleotidase: surE; 5'-nucleotidase / UDP-sugar diphosphatase: SUN_0890, SUN_2036.
- dCMP => Deoxycytidine. dCMP + H2O <=> Deoxycytidine + Orthophosphate (R01664, EC 3.1.3.5). Catalysed by 5'-nucleotidase: SUN_1006; 5'/3'-nucleotidase: surE; 5'-nucleotidase / UDP-sugar diphosphatase: SUN_0890, SUN_2036.
- dCTP => dUTP. dCTP + H2O <=> dUTP + Ammonia (R02325, EC 3.5.4.13). Catalysed by dCTP deaminase: dcd (SUN_0090).
- dTMP => Thymidine. dTMP + H2O <=> Thymidine + Orthophosphate (R01569, EC 3.1.3.5). Catalysed by 5'-nucleotidase: SUN_1006; 5'/3'-nucleotidase: surE; 5'-nucleotidase / UDP-sugar diphosphatase: SUN_0890, SUN_2036.
- Thymidine <=> Thymine. Thymidine + Orthophosphate <=> Thymine + 2-Deoxy-D-ribose 1-phosphate (R01570, EC 2.4.2.2). Catalysed by purine/pyrimidine-nucleoside phosphorylase: SUN_2396.
- dTTP => dTMP. dTTP + H2O <=> dTMP + Diphosphate (R11323, EC 3.6.1.-). Catalysed by nucleoside triphosphate pyrophosphatase: SUN_0348.
- Adenosine <=> Adenine. Adenosine + Orthophosphate <=> Adenine + alpha-D-Ribose 1-phosphate (R01561, EC 2.4.2.1). Catalysed by purine-nucleoside/S-methyl-5'-thioadenosine phosphorylase / adenosine deaminase: SUN_1371; purine/pyrimidine-nucleoside phosphorylase: SUN_2396.
- Xanthine => Xanthosine 5'-phosphate. Xanthosine 5'-phosphate + Diphosphate <=> Xanthine + 5-Phospho-alpha-D-ribose 1-diphosphate (R02142, EC 2.4.2.22). Catalysed by xanthine phosphoribosyltransferase: SUN_1505.
- Xanthosine 5'-phosphate => Xanthosine. Xanthosine 5'-phosphate + H2O <=> Xanthosine + Orthophosphate (R02719, EC 3.1.3.5). Catalysed by 5'-nucleotidase: SUN_1006; 5'/3'-nucleotidase: surE; 5'-nucleotidase / UDP-sugar diphosphatase: SUN_0890, SUN_2036.
- Xanthosine <=> Xanthine. Xanthosine + Orthophosphate <=> Xanthine + alpha-D-Ribose 1-phosphate (R02297, EC 2.4.2.1). Catalysed by purine/pyrimidine-nucleoside phosphorylase: SUN_2396.
- ATP => dATP. ATP + Formate <=> dATP + CO2 + H2O (R11634, EC 1.1.98.6). Catalysed by ribonucleoside-triphosphate reductase (formate): nrdD (SUN_0254).
- GTP => dGTP. GTP + Formate <=> dGTP + CO2 + H2O (R11633, EC 1.1.98.6). Catalysed by ribonucleoside-triphosphate reductase (formate): nrdD.
- UTP => UMP. UTP + H2O <=> UMP + Diphosphate (R00662, EC 3.6.1.-). Catalysed by nucleoside triphosphate pyrophosphatase: SUN_0348.
- UTP => dUTP. UTP + Formate <=> dUTP + CO2 + H2O (R11635, EC 1.1.98.6). Catalysed by ribonucleoside-triphosphate reductase (formate): nrdD.
- CTP => CMP. CTP + H2O <=> CMP + Diphosphate (R00515, EC 3.6.1.-). Catalysed by nucleoside triphosphate pyrophosphatase: SUN_0348.
- CTP => dCTP. CTP + Formate <=> dCTP + CO2 + H2O (R11636, EC 1.1.98.6). Catalysed by ribonucleoside-triphosphate reductase (formate): nrdD.
- XTP => Xanthosine 5'-phosphate. XTP + H2O <=> Xanthosine 5'-phosphate + Diphosphate (R02720, EC 3.6.1.66). Catalysed by XTP/dITP diphosphohydrolase: SUN_0168.
- dIDP <=> dITP. ATP + dIDP <=> ADP + dITP (R03530, EC 2.7.4.6). Catalysed by nucleoside-diphosphate kinase: ndk.
- dITP => 2'-Deoxyinosine 5'-phosphate. dITP + H2O <=> 2'-Deoxyinosine 5'-phosphate + Diphosphate (R03531, EC 3.6.1.66). Catalysed by XTP/dITP diphosphohydrolase: SUN_0168.
- 2'-Deoxyinosine 5'-phosphate => Deoxyinosine. 2'-Deoxyinosine 5'-phosphate + H2O <=> Deoxyinosine + Orthophosphate (R12958, EC 3.1.3.5). Catalysed by 5'-nucleotidase: SUN_1006; 5'/3'-nucleotidase: surE; 5'-nucleotidase / UDP-sugar diphosphatase: SUN_0890, SUN_2036.
- IDP <=> ITP. ATP + IDP <=> ADP + ITP (R00722, EC 2.7.4.6). Catalysed by nucleoside-diphosphate kinase: ndk.
- dAMP <=> dADP. ATP + dAMP <=> ADP + dADP (R01547, EC 2.7.4.3). Catalysed by adenylate kinase: SUN_0411, SUN_1507.
- dAMP => Deoxyadenosine. dAMP + H2O <=> Deoxyadenosine + Orthophosphate (R02088, EC 3.1.3.5). Catalysed by 5'-nucleotidase: SUN_1006; 5'/3'-nucleotidase: surE; 5'-nucleotidase / UDP-sugar diphosphatase: SUN_0890, SUN_2036.

[Modules complete in this genome]
- Adenine ribonucleotide biosynthesis, IMP => ADP,ATP (M00049)
- Guanine ribonucleotide biosynthesis, IMP => GDP,GTP (M00050)
- Pyrimidine ribonucleotide biosynthesis, UMP => UDP/UTP,CDP/CTP (M00052)
- Deoxyribonucleotide biosynthesis, ADP/GDP/CDP/UDP => dATP/dGTP/dCTP/dUTP (M00053)
